Fructose and mannose metabolism in Firmicutes bacterium CAG:791 (metagenomic species pangenome msp_0825)
Subsystem of Gut microbiome atlas model msp_0825, a genome-scale metabolic model of Firmicutes bacterium CAG:791 (metagenomic species pangenome msp_0825). It holds 11 reactions.
The model file names no subsystems; reactions are grouped by the subsystem or pathway that their identifiers have in BiGG, VMH, KEGG or MetaCyc, so a group may be only a fragment of its pathway.

1. D-Glucitol:NAD+ 2-oxidoreductase, EC 1.1.1.14, 1.1.1.15
   NAD + Sorbitol ⇌ NADH + H+ + D-Fructose  (cytosol)

2. D-Mannose 6-phosphate 1,6-phosphomutase, EC 5.4.2.8
   D-mannose-6-phosphate ⇌ D-Mannose1-phosphate  (cytosol)

3. GTP:alpha-D-mannose-1-phosphate guanylyltransferase, EC 2.7.7.13
   GTP + D-Mannose1-phosphate ⇌ PPi + GDP-mannose  (cytosol)

4. GDPmannose 4,6-hydro-lyase, EC 4.2.1.47
   GDP-mannose → H2O + GDP-4-dehydro-D-rhamnose  (cytosol)

5. GDP-6-deoxy-D-mannose:NAD+ 4-oxidoreductase, EC 1.1.1.187, 1.1.1.281
   NADH + H+ + GDP-4-dehydro-D-rhamnose → NAD + GDP-D-rhamnose  (cytosol)

6. GDP-6-deoxy-D-mannose:NADP+ 4-oxidoreductase, EC 1.1.1.187, 1.1.1.281
   NADP + GDP-D-rhamnose ⇌ NADPH + H+ + GDP-4-dehydro-D-rhamnose  (cytosol)

7. GDP-L-fucose:NADP+ 4-oxidoreductase (3,5-epimerizing), EC 1.1.1.271
   NADPH + H+ + GDP-4-dehydro-D-rhamnose → NADP + GDP-L-fucose  (cytosol)

8. ATP:D-fructose-1-phosphate 6-phosphotransferase, EC 2.7.1.56
   ATP + D-fructose-1-phosphate → ADP + D-fructose-1,6-bisphosphate  (cytosol)

9. L-Fuculose-1-phosphate lactaldehyde-lyase, EC 4.1.2.17
   L-Fuculose1-phosphate ⇌ Glycerone-phosphate + L-Lactaldehyde  (cytosol)

10. D-Fructose 1-phosphate D-glyceraldehyde-3-phosphate-lyase, EC 4.1.2.13
   D-fructose-1-phosphate → Glycerone-phosphate + D-Glyceraldehyde  (cytosol)

11. ATP:L-rhamnulose 1-phosphotransferase, EC 2.7.1.5
   ATP + L-Rhamnulose ⇌ ADP + L-Rhamnulose 1-phosphate  (cytosol)